Sulfur metabolism in Streptococcus suis SC84
Subsystem of 568813.3 (emmamglass/PATHGENN), a genome-scale metabolic model of Streptococcus suis SC84. It holds 4 reactions and 4 genes.
The model file names no subsystems; reactions are grouped by the subsystem or pathway that their identifiers have in BiGG, VMH, KEGG or MetaCyc, so a group may be only a fragment of its pathway.
Identifiers like mtai:Mtai_v1c00200 are KEGG genes, often of other species, which seem to stand in for this genome's matching genes.

- HCN + H2S2O3 <=> Thiocyanate + H+ + Sulfite in the cytosol. thiosulfate:cyanide sulfurtranserase (EC 2.8.1.1), encoded by mtai:Mtai_v1c00200.
- Alkanesulfonate + O2 + FMNH2 <=> H2O + FMN + Sulfite + RCHO in the cytosol. alkanesulfonate, reduced-FMN:oxygen oxidoreductase (EC 1.14.14.5), encoded by pam:PANA_1376.
- H2O + 3-phosphoadenylylsulfate => Phosphate + APS in the cytosol. 3'-Phospho-5'-Adenylyl Sulfate 3'-Phosphohydrolase (EC 3.1.3.7), encoded by ssv:SSU98_1544 or roc:HF520_08895.
- H2S2O3 + Menaquinol => H+ + Sulfite + H2S + mql7 in the cytosol. rxn40038_c, no gene assigned.